Carbon fixation in photosynthetic organisms in Salmonella enterica subsp. enterica serovar Paratyphi B
Subsystem of Path2Models BMID000000140408, a genome-scale metabolic model of Salmonella enterica subsp. enterica serovar Paratyphi B. It holds 20 reactions and 31 genes.
The model assigns no subsystems; reactions are grouped by the KEGG pathway of their KEGG reaction, so a group may be only a fragment of its pathway. Arrows are two-way because the pipeline did not curate directions.

- ATP(3-) + (2R)-2-hydroxy-3-(phosphonatooxy)propanoate <-> adenosine 5'-(trihydrogen diphosphate) + (2R)-2-hydroxy-1-oxopropane-1,3-diyl bis(phosphate) in the intracellular. ATP:3-phospho-D-glycerate 1-phosphotransferase (EC 2.7.2.3), encoded by spq:SPAB_03827 or GCXI-3995. PMID 9847135.
- ATP(3-) + 2-oxobutanedioic acid <-> adenosine 5'-(trihydrogen diphosphate) + phosphoenolpyruvic acid + dioxidocarbon in the intracellular. ATP:oxaloacetate carboxy-lyase (transphosphorylatingphosphoenolpyruvate-forming) (EC 4.1.1.49), encoded by spq:SPAB_04356 or spq:SPAB_05104. PMID 9847135.
- ATP(3-) + 5-O-phosphonato-D-ribulose <-> adenosine 5'-(trihydrogen diphosphate) + D-erythro-pentulose 1,5-bis(phosphate) + protium(1+) in the intracellular. ATP:D-ribulose-5-phosphate 1-phosphotransferase (EC 2.7.1.19), encoded by spq:SPAB_04310. PMID 9847135.
- H2O + phosphoenolpyruvic acid + dioxidocarbon <-> phosphate + 2-oxobutanedioic acid + protium(1+) in the intracellular. phosphate:oxaloacetate carboxy-lyase (adding phosphatephosphoenolpyruvate-forming) (EC 4.1.1.31), encoded by spq:SPAB_05104. PMID 9847135.
- (2S)-2-hydroxybutanedioate + adenosine 5'-{3-[1-(3-carbamoylpyridinio)-1,4-anhydro-D-ribitol-5-yl] diphosphate} <-> 2-oxobutanedioic acid + adenosine 5'-{3-[1-(3-carbamoyl-1,4-dihydropyridin-1-yl)-1,4-anhydro-D-ribitol-5-yl] diphosphate} + H(+) in the intracellular. (S)-malate:NAD+ oxidoreductase (EC 1.1.1.299), encoded by spq:SPAB_04185. PMID 9847135.
- D-glyceraldehyde 3-phosphate + phosphate + adenosine 5'-{3-[1-(3-carbamoylpyridinio)-1,4-anhydro-D-ribitol-5-yl] diphosphate} <-> (2R)-2-hydroxy-1-oxopropane-1,3-diyl bis(phosphate) + adenosine 5'-{3-[1-(3-carbamoyl-1,4-dihydropyridin-1-yl)-1,4-anhydro-D-ribitol-5-yl] diphosphate} + H(+) in the intracellular. D-glyceraldehyde-3-phosphate:NAD+ oxidoreductase (phosphorylating) (EC 1.2.1.59), encoded by spq:SPAB_02056. PMID 9847135.
- (2S)-2-hydroxybutanedioate + adenosine 5'-{3-[1-(3-carbamoylpyridinio)-1,4-anhydro-D-ribitol-5-yl] diphosphate} <-> pyruvate + dioxidocarbon + adenosine 5'-{3-[1-(3-carbamoyl-1,4-dihydropyridin-1-yl)-1,4-anhydro-D-ribitol-5-yl] diphosphate} in the intracellular. (S)-malate:NAD+ oxidoreductase (decarboxylating) (EC 1.1.1.38), encoded by spq:SPAB_01733 or spq:SPAB_00481. PMID 9847135.
- (2S)-2-hydroxybutanedioate + 2'-O-phosphonatoadenosine 5'-{3-[1-(3-carbamoylpyridinio)-1,4-anhydro-D-ribitol-5-yl] diphosphate} <-> pyruvate + dioxidocarbon + 2'-O-phosphonatoadenosine 5'-{3-[1-(3-carbamoyl-1,4-dihydropyridin-1-yl)-1,4-anhydro-D-ribitol-5-yl] diphosphate} in the intracellular. (S)-Malate:NADP+ oxidoreductase(oxaloacetate-decarboxylating) (EC 1.1.1.40), encoded by spq:SPAB_00481. PMID 9847135.
- D-glyceraldehyde 3-phosphate + phosphate + 2'-O-phosphonatoadenosine 5'-{3-[1-(3-carbamoylpyridinio)-1,4-anhydro-D-ribitol-5-yl] diphosphate} <-> (2R)-2-hydroxy-1-oxopropane-1,3-diyl bis(phosphate) + 2'-O-phosphonatoadenosine 5'-{3-[1-(3-carbamoyl-1,4-dihydropyridin-1-yl)-1,4-anhydro-D-ribitol-5-yl] diphosphate} + H(+) in the intracellular. D-glyceraldehyde-3-phosphate:NADP+ oxidoreductase (phosphorylating) (EC 1.2.1.59), encoded by spq:SPAB_02056. PMID 9847135.
- (2S)-2-hydroxybutanedioate + 2'-O-phosphonatoadenosine 5'-{3-[1-(3-carbamoylpyridinio)-1,4-anhydro-D-ribitol-5-yl] diphosphate} <-> 2-oxobutanedioic acid + 2'-O-phosphonatoadenosine 5'-{3-[1-(3-carbamoyl-1,4-dihydropyridin-1-yl)-1,4-anhydro-D-ribitol-5-yl] diphosphate} + H(+) in the intracellular. (S)-malate:NADP+ oxidoreductase (EC 1.1.1.299), encoded by spq:SPAB_04185. PMID 9847135.
- L-aspartate + 2-oxopentanedioic acid <-> 2-oxobutanedioic acid + L-glutamate in the intracellular. L-Aspartate:2-oxoglutarate aminotransferase (EC 2.6.1.1), encoded by spq:SPAB_02515. PMID 9847135.
- L-alanine + 2-oxopentanedioic acid <-> pyruvate + L-glutamate in the intracellular. L-Alanine:2-oxoglutarate aminotransferase (EC 2.6.1.2), encoded by spq:SPAB_00645. PMID 9847135.
- D-fructose 1,6-bis(dihydrogen phosphate) + H2O <-> D-fructose 6-phosphate + phosphate in the intracellular. D-Fructose-1,6-bisphosphate 1-phosphohydrolase (EC 3.1.3.11), encoded by spq:SPAB_05556 or spq:SPAB_05060 or GCXI-5227 or GCXI-5722. PMID 9847135.
- D-fructose 6-phosphate + D-glyceraldehyde 3-phosphate <-> D-erythrose 4-phosphate + D-xylulose 5-phosphate in the intracellular. D-Fructose 6-phosphate:D-glyceraldehyde-3-phosphate glycolaldehyde transferase (EC 2.2.1.1), encoded by spq:SPAB_00478 or spq:SPAB_00633 or spq:SPAB_00634 or spq:SPAB_02688 or spq:SPAB_02689 or spq:SPAB_03835 or GCXI-655 or GCXI-4003. PMID 9847135.
- 7-O-phosphonato-D-altro-hept-2-ulose + D-glyceraldehyde 3-phosphate <-> D-ribose 5-phosphate + D-xylulose 5-phosphate in the intracellular. Sedoheptulose-7-phosphate:D-glyceraldehyde-3-phosphate glycolaldehyde transferase (EC 2.2.1.1), encoded by spq:SPAB_00478 or spq:SPAB_00633 or spq:SPAB_00634 or spq:SPAB_02688 or spq:SPAB_02689 or spq:SPAB_03835 or GCXI-655 or GCXI-4003. PMID 9847135.
- D-ribose 5-phosphate <-> 5-O-phosphonato-D-ribulose in the intracellular. D-ribose-5-phosphate aldose-ketose-isomerase (EC 5.3.1.6), encoded by spq:SPAB_03818 or GCXI-3986. PMID 9847135.
- 5-O-phosphonato-D-ribulose <-> D-xylulose 5-phosphate in the intracellular. D-Ribulose-5-phosphate 3-epimerase (EC 5.1.3.1), encoded by spq:SPAB_04334 or spq:SPAB_05054 or GCXI-4501. PMID 9847135.
- 1,7-di-O-phosphonato-D-altro-hept-2-ulose <-> 3-hydroxy-2-oxopropyl phosphate + D-erythrose 4-phosphate in the intracellular. Sedoheptulose 1,7-bisphosphate D-glyceraldehyde-3-phosphate-lyase (EC 4.1.2.13), encoded by spq:SPAB_00882 or spq:SPAB_03826. PMID 9847135.
- D-glyceraldehyde 3-phosphate <-> 3-hydroxy-2-oxopropyl phosphate in the intracellular. D-glyceraldehyde-3-phosphate aldose-ketose-isomerase (EC 5.3.1.1), encoded by spq:SPAB_05055. PMID 9847135.
- D-fructose 1,6-bis(dihydrogen phosphate) <-> 3-hydroxy-2-oxopropyl phosphate + D-glyceraldehyde 3-phosphate in the intracellular. D-fructose-1,6-bisphosphate D-glyceraldehyde-3-phosphate-lyase (glycerone-phosphate-forming) (EC 4.1.2.13), encoded by spq:SPAB_03826 or spq:SPAB_00882. PMID 9847135.